1122157.5 (emmamglass/ProbioticsAndWomensHealth): C5-Branched dibasic acid metabolism
Organism: Laribacter hongkongensis DSM 14985
3 reactions and 4 genes.
The model file names no subsystems; reactions are grouped by the subsystem or pathway that their identifiers have in BiGG, VMH, KEGG or MetaCyc, so a group may be only a fragment of its pathway.
Identifiers like snw:BBN63_24175 are KEGG genes, often of other species, which seem to stand in for this genome's matching genes.

1. Succinyl-CoA:citramalate CoA-transferase, EC 2.8.3.7
   S-Citramalate + Succinyl-CoA <-> L-Citramalyl-CoA + Succinate  (cytosol)
   Genes: snw:BBN63_24175

2. Succinyl-CoA:citramalate CoA-transferase, EC 2.8.3.20, 2.8.3.7
   Itaconate + Succinyl-CoA <-> Itaconyl-CoA + Succinate  (cytosol)
   Genes: snw:BBN63_24175

3. Itaconate--CoA ligase (ADP-forming), EC 6.2.1.5
   ATP + CoA + Itaconate <-> ADP + Phosphate + Itaconyl-CoA  (cytosol)
   Genes: lhk:LHK_02411 or tpe:Tpen_0517 or lhk:LHK_02412

Genes: snw:BBN63_24175, lhk:LHK_02411, tpe:Tpen_0517, lhk:LHK_02412